One subsystem of Homo sapiens (SystemsBioinformatics/ecmtool), a genome-scale metabolic model of Homo sapiens: 3 reactions and 3 genes.

reaction | equation | compartment | EC | gene rule | PMID
Fumarase | Fumarate + H2O <-> L-Malate | cytosol | 4.2.1.2 | FH [Fh_AT1] | -
Malate dehydrogenase | L-Malate + NAD+ <-> H+ + NADH + Oxaloacetate | cytosol | 1.1.1.299, 1.1.1.37 | MDH1 [Mdh1_AT1] | -
Isocitrate dehydrogenase (NADP) | Isocitrate + NADP+ -> 2-Oxoglutarate + CO2 + NADPH | cytosol | 1.1.1.42 | IDH1 [Idh1_AT1] | -

Subsystem: Citric Acid Cycle